Generic genome-scale metabolic model of Homo sapiens (QuantitativeBiology/ai-hackathon-humangem): Fatty acid activation (endoplasmic reticular)
Organism: Homo sapiens
55 reactions and 10 genes.

reaction | equation | compartment | EC | gene rule | PMID
MAR02942: long-chain-fatty-acid-CoA ligase (lauric acid) | ATP + CoA + lauric acid -> AMP + lauroyl-CoA + PPi | endoplasmic reticulum | 6.2.1.3 | ACSL4 or ACSBG1 or ACSL3 or ACSBG2 or SLC27A2 or ACSL1 or ACSL6 or ACSL5 | -
MAR02943: long-chain-fatty-acid-CoA ligase (tridecylic acid) | ATP + CoA + tridecylic acid -> AMP + PPi + tridecanoyl-CoA | endoplasmic reticulum | 6.2.1.3 | ACSL4 or ACSBG1 or ACSL3 or ACSBG2 or SLC27A2 or ACSL1 or ACSL6 or ACSL5 | -
MAR02944: long-chain-fatty-acid-CoA ligase (myristic acid) | ATP + CoA + myristic acid -> AMP + myristoyl-CoA + PPi | endoplasmic reticulum | 6.2.1.3 | ACSL4 or ACSBG1 or ACSL3 or ACSBG2 or SLC27A2 or ACSL1 or ACSL6 or ACSL5 | -
MAR02945: long-chain-fatty-acid-CoA ligase (physeteric acid) | ATP + CoA + physeteric acid -> 5-tetradecenoyl-CoA + AMP + PPi | endoplasmic reticulum | 6.2.1.3 | ACSL4 or ACSBG1 or ACSL3 or ACSBG2 or SLC27A2 or ACSL1 or ACSL6 or ACSL5 | -
MAR02946: long-chain-fatty-acid-CoA ligase ((9E)-tetradecenoic acid) | (9E)-tetradecenoic acid + ATP + CoA -> (9E)-tetradecenoyl-CoA + AMP + PPi | endoplasmic reticulum | 6.2.1.3 | ACSL4 or ACSBG1 or ACSL3 or ACSBG2 or SLC27A2 or ACSL1 or ACSL6 or ACSL5 | -
MAR02947: long-chain-fatty-acid-CoA ligase ((7Z)-tetradecenoic acid) | (7Z)-tetradecenoic acid + ATP + CoA -> (7Z)-tetradecenoyl-CoA + AMP + PPi | endoplasmic reticulum | 6.2.1.3 | ACSL4 or ACSBG1 or ACSL3 or ACSBG2 or SLC27A2 or ACSL1 or ACSL6 or ACSL5 | -
MAR02948: long-chain-fatty-acid-CoA ligase (pentadecylic acid) | ATP + CoA + pentadecylic acid -> AMP + pentadecanoyl-CoA + PPi | endoplasmic reticulum | 6.2.1.3 | ACSL4 or ACSBG1 or ACSL3 or ACSBG2 or SLC27A2 or ACSL1 or ACSL6 or ACSL5 | -
MAR02949: Palmitate:CoA ligase (AMP-forming) | ATP + CoA + palmitate -> AMP + palmitoyl-CoA + PPi | endoplasmic reticulum | 6.2.1.3 | ACSL4 or ACSBG1 or ACSL3 or ACSBG2 or SLC27A2 or ACSL1 or ACSL6 or ACSL5 | 8584017, 10548543, 17379924, 17681178, 10548543
MAR02951: long-chain-fatty-acid-CoA ligase (7-palmitoleic acid) | 7-palmitoleic acid + ATP + CoA -> 7-hexadecenoyl-CoA + AMP + PPi | endoplasmic reticulum | 6.2.1.3 | ACSL4 or ACSBG1 or ACSL3 or ACSBG2 or SLC27A2 or ACSL1 or ACSL6 or ACSL5 | -
MAR02952: long-chain-fatty-acid-CoA ligase (palmitolate) | ATP + CoA + palmitolate -> AMP + palmitoleoyl-CoA + PPi | endoplasmic reticulum | 6.2.1.3 | ACSL4 or ACSBG1 or ACSL3 or ACSBG2 or SLC27A2 or ACSL1 or ACSL6 or ACSL5 | 8584017, 9784915, 10479480
MAR02954: long-chain-fatty-acid-CoA ligase (margaric acid) | ATP + CoA + margaric acid -> AMP + heptadecanoyl-CoA + PPi | endoplasmic reticulum | 6.2.1.3 | ACSL4 or ACSBG1 or ACSL3 or ACSBG2 or SLC27A2 or ACSL1 or ACSL6 or ACSL5 | -
MAR02955: long-chain-fatty-acid-CoA ligase ((10Z)-heptadecenoic acid) | (10Z)-heptadecenoic acid + ATP + CoA -> (10Z)-heptadecenoyl-CoA + AMP + PPi | endoplasmic reticulum | 6.2.1.3 | ACSL4 or ACSBG1 or ACSL3 or ACSBG2 or SLC27A2 or ACSL1 or ACSL6 or ACSL5 | -
MAR02956: long-chain-fatty-acid-CoA ligase (9-heptadecylenic acid) | 9-heptadecylenic acid + ATP + CoA -> 9-heptadecenoyl-CoA + AMP + PPi | endoplasmic reticulum | 6.2.1.3 | ACSL4 or ACSBG1 or ACSL3 or ACSBG2 or SLC27A2 or ACSL1 or ACSL6 or ACSL5 | -
MAR02957: long-chain-fatty-acid-CoA ligase (stearate) | ATP + CoA + stearate -> AMP + PPi + stearoyl-CoA | endoplasmic reticulum | 6.2.1.3 | ACSL4 or ACSBG1 or ACOT2 or ACSL3 or ACSBG2 or SLC27A2 or ACSL1 or ACSL6 or ACOT4 or ACSL5 | 8584017
MAR02959: long-chain-fatty-acid-CoA ligase (oleate) | ATP + CoA + oleate -> AMP + oleoyl-CoA + PPi | endoplasmic reticulum | 6.2.1.3 | ACSL4 or ACSBG1 or ACSL3 or ACSBG2 or SLC27A2 or ACSL1 or ACSL6 or ACSL5 | 8584017
MAR02961: long-chain-fatty-acid-CoA ligase (elaidate) | ATP + CoA + elaidate -> (9E)-octadecenoyl-CoA + AMP + PPi | endoplasmic reticulum | 6.2.1.3 | ACSL4 or ACSBG1 or ACSL3 or ACSBG2 or SLC27A2 or ACSL1 or ACSL6 or ACSL5 | -
MAR02962: long-chain-fatty-acid-CoA ligase ((13Z)-octadecenoic acid) | (13Z)-octadecenoic acid + ATP + CoA -> (13Z)-octadecenoyl-CoA + AMP + PPi | endoplasmic reticulum | 6.2.1.3 | ACSL4 or ACSBG1 or ACSL3 or ACSBG2 or SLC27A2 or ACSL1 or ACSL6 or ACSL5 | -
MAR02963: long-chain-fatty-acid-CoA ligase (cis-vaccenic acid) | ATP + cis-vaccenic acid + CoA -> AMP + cis-vaccenoyl-CoA + PPi | endoplasmic reticulum | 6.2.1.3 | ACSL4 or ACSBG1 or ACSL3 or ACSBG2 or SLC27A2 or ACSL1 or ACSL6 or ACSL5 | -
MAR02964: long-chain-fatty-acid-CoA ligase ((6Z,9Z)-octadecadienoic acid) | (6Z,9Z)-octadecadienoic acid + ATP + CoA -> (6Z,9Z)-octadecadienoyl-CoA + AMP + PPi | endoplasmic reticulum | 6.2.1.3 | ACSL4 or ACSBG1 or ACSL3 or ACSBG2 or SLC27A2 or ACSL1 or ACSL6 or ACSL5 | -
MAR02965: long-chain-fatty-acid-CoA ligase (nonadecylic acid) | ATP + CoA + nonadecylic acid -> AMP + nonadecanoyl-CoA + PPi | endoplasmic reticulum | 6.2.1.3 | ACSL4 or ACSBG1 or ACSL3 or ACSBG2 or SLC27A2 or ACSL1 or ACSL6 or ACSL5 | -
MAR02966: long-chain-fatty-acid-CoA ligase (eicosanoate) | ATP + CoA + eicosanoate -> AMP + eicosanoyl-CoA + PPi | endoplasmic reticulum | 6.2.1.3 | ACSL4 or ACSBG1 or ACSL3 or ACSBG2 or SLC27A2 or ACSL1 or ACSL6 or ACSL5 | -
MAR02967: long-chain-fatty-acid-CoA ligase (cis-gondoic acid) | ATP + cis-gondoic acid + CoA -> (11Z)-eicosenoyl-CoA + AMP + PPi | endoplasmic reticulum | 6.2.1.3 | ACSL4 or ACSBG1 or ACSL3 or ACSBG2 or SLC27A2 or ACSL1 or ACSL6 or ACSL5 | -
MAR02968: long-chain-fatty-acid-CoA ligase ((13Z)-eicosenoic acid) | (13Z)-eicosenoic acid + ATP + CoA -> (13Z)-eicosenoyl-CoA + AMP + PPi | endoplasmic reticulum | 6.2.1.3 | ACSL4 or ACSBG1 or ACSL3 or ACSBG2 or SLC27A2 or ACSL1 or ACSL6 or ACSL5 | -
MAR02969: long-chain-fatty-acid-CoA ligase (9-eicosenoic acid) | 9-eicosenoic acid + ATP + CoA -> 9-eicosenoyl-CoA + AMP + PPi | endoplasmic reticulum | 6.2.1.3 | ACSL4 or ACSBG1 or ACSL3 or ACSBG2 or SLC27A2 or ACSL1 or ACSL6 or ACSL5 | -
MAR02970: long-chain-fatty-acid-CoA ligase (8,11-eicosadienoic acid) | 8,11-eicosadienoic acid + ATP + CoA -> (8Z,11Z)-eicosadienoyl-CoA + AMP + PPi | endoplasmic reticulum | 6.2.1.3 | ACSL4 or ACSBG1 or ACSL3 or ACSBG2 or SLC27A2 or ACSL1 or ACSL6 or ACSL5 | -
MAR02971: long-chain-fatty-acid-CoA ligase (mead acid) | ATP + CoA + mead acid -> (5Z,8Z,11Z)-eicosatrienoyl-CoA + AMP + PPi | endoplasmic reticulum | 6.2.1.3 | ACSL4 or ACSBG1 or ACSL3 or ACSBG2 or SLC27A2 or ACSL1 or ACSL6 or ACSL5 | -
MAR02972: long-chain-fatty-acid-CoA ligase (heneicosanoic acid) | ATP + CoA + heneicosanoic acid -> AMP + heneicosanoyl-CoA + PPi | endoplasmic reticulum | 6.2.1.3 | ACSL4 or ACSBG1 or ACSL3 or ACSBG2 or SLC27A2 or ACSL1 or ACSL6 or ACSL5 | -
MAR02973: long-chain-fatty-acid-CoA ligase (behenic acid) | ATP + behenic acid + CoA -> AMP + docosanoyl-CoA + PPi | endoplasmic reticulum | 6.2.1.3 | ACSL4 or ACSBG1 or ACSL3 or ACSBG2 or SLC27A2 or ACSL1 or ACSL6 or ACSL5 | -
MAR02974: long-chain-fatty-acid-CoA ligase (cis-erucic acid) | ATP + cis-erucic acid + CoA -> (13Z)-docosenoyl-CoA + AMP + PPi | endoplasmic reticulum | 6.2.1.3 | ACSL4 or ACSBG1 or ACSL3 or ACSBG2 or SLC27A2 or ACSL1 or ACSL6 or ACSL5 | -
MAR02975: long-chain-fatty-acid-CoA ligase (cis-cetoleic acid) | ATP + cis-cetoleic acid + CoA -> (11Z)-docosenoyl-CoA + AMP + PPi | endoplasmic reticulum | 6.2.1.3 | ACSL4 or ACSBG1 or ACSL3 or ACSBG2 or SLC27A2 or ACSL1 or ACSL6 or ACSL5 | -
MAR02976: long-chain-fatty-acid-CoA ligase (tricosanoic acid) | ATP + CoA + tricosanoic acid -> AMP + PPi + tricosanoyl-CoA | endoplasmic reticulum | 6.2.1.3 | ACSL4 or ACSBG1 or ACSL3 or ACSBG2 or SLC27A2 or ACSL1 or ACSL6 or ACSL5 | -
MAR02977: long-chain-fatty-acid-CoA ligase (lignocerate) | ATP + CoA + lignocerate -> AMP + PPi + tetracosanoyl-CoA | endoplasmic reticulum | 6.2.1.3 | ACSL4 or ACSBG1 or ACSL3 or ACSBG2 or SLC27A2 or ACSL1 or ACSL6 or ACSL5 | -
MAR02978: long-chain-fatty-acid-CoA ligase (nervonic acid) | ATP + CoA + nervonic acid -> (15Z)-tetracosenoyl-CoA + AMP + PPi | endoplasmic reticulum | 6.2.1.3 | ACSL4 or ACSBG1 or ACSL3 or ACSBG2 or SLC27A2 or ACSL1 or ACSL6 or ACSL5 | -
MAR02979: long-chain-fatty-acid-CoA ligase (cerotic acid) | ATP + cerotic acid + CoA -> AMP + hexacosanoyl-CoA + PPi | endoplasmic reticulum | 6.2.1.3 | ACSL4 or ACSBG1 or ACSL3 or ACSBG2 or SLC27A2 or ACSL1 or ACSL6 or ACSL5 | -
MAR02980: long-chain-fatty-acid-CoA ligase (ximenic acid) | ATP + CoA + ximenic acid -> AMP + hexacosenoyl-CoA + PPi | endoplasmic reticulum | 6.2.1.3 | ACSL4 or ACSBG1 or ACSL3 or ACSBG2 or SLC27A2 or ACSL1 or ACSL6 or ACSL5 | -
MAR02981: long-chain-fatty-acid-CoA ligase (linolenate) | ATP + CoA + linolenate -> AMP + linolenoyl-CoA + PPi | endoplasmic reticulum | 6.2.1.3 | ACSL4 or ACSBG1 or ACSL3 or ACSBG2 or SLC27A2 or ACSL1 or ACSL6 or ACSL5 | -
MAR02982: long-chain-fatty-acid-CoA ligase (stearidonic acid) | ATP + CoA + stearidonic acid -> (6Z,9Z,12Z,15Z)-octadecatetraenoyl-CoA + AMP + PPi | endoplasmic reticulum | 6.2.1.3 | ACSL4 or ACSBG1 or ACSL3 or ACSBG2 or SLC27A2 or ACSL1 or ACSL6 or ACSL5 | -
MAR02983: long-chain-fatty-acid-CoA ligase (omega-3-arachidonic acid) | ATP + CoA + omega-3-arachidonic acid -> (8Z,11Z,14Z,17Z)-eicosatetraenoyl-CoA + AMP + PPi | endoplasmic reticulum | 6.2.1.3 | ACSL4 or ACSBG1 or ACSL3 or ACSBG2 or SLC27A2 or ACSL1 or ACSL6 or ACSL5 | -
MAR02984: long-chain-fatty-acid-CoA ligase (EPA) | ATP + CoA + EPA -> (5Z,8Z,11Z,14Z,17Z)-eicosapentaenoyl-CoA + AMP + PPi | endoplasmic reticulum | 6.2.1.3 | ACSL4 or ACSBG1 or ACSL3 or ACSBG2 or SLC27A2 or ACSL1 or ACSL6 or ACSL5 | 10479480, 9784915, 10479480, 9784915
MAR02985: long-chain-fatty-acid-CoA ligase (DPA) | ATP + CoA + DPA -> (7Z,10Z,13Z,16Z,19Z)-docosapentaenoyl-CoA + AMP + PPi | endoplasmic reticulum | 6.2.1.3 | ACSL4 or ACSBG1 or ACSL3 or ACSBG2 or SLC27A2 or ACSL1 or ACSL6 or ACSL5 | -
MAR02986: long-chain-fatty-acid-CoA ligase ((9Z,12Z,15Z,18Z,21Z)-TPA) | (9Z,12Z,15Z,18Z,21Z)-TPA + ATP + CoA -> (9Z,12Z,15Z,18Z,21Z)-tetracosapentaenoyl-CoA + AMP + PPi | endoplasmic reticulum | 6.2.1.3 | ACSL4 or ACSBG1 or ACSL3 or ACSBG2 or SLC27A2 or ACSL1 or ACSL6 or ACSL5 | -
MAR02987: long-chain-fatty-acid-CoA ligase ((6Z,9Z,12Z,15Z,18Z,21Z)-THA) | (6Z,9Z,12Z,15Z,18Z,21Z)-THA + ATP + CoA -> (6Z,9Z,12Z,15Z,18Z,21Z)-tetracosahexaenoyl-CoA + AMP + PPi | endoplasmic reticulum | 6.2.1.3 | ACSL4 or ACSBG1 or ACSL3 or ACSBG2 or SLC27A2 or ACSL1 or ACSL6 or ACSL5 | 9784915, 9784915
MAR02988: long-chain-fatty-acid-CoA ligase (DHA) | ATP + CoA + DHA -> (4Z,7Z,10Z,13Z,16Z,19Z)-docosahexaenoyl-CoA + AMP + PPi | endoplasmic reticulum | 6.2.1.3 | ACSL4 or ACSBG1 or ACSL3 or ACSBG2 or SLC27A2 or ACSL1 or ACSL6 or ACSL5 | -
MAR02989: long-chain-fatty-acid-CoA ligase ((11Z,14Z,17Z)-eicosatrienoic acid) | (11Z,14Z,17Z)-eicosatrienoic acid + ATP + CoA -> (11Z,14Z,17Z)-eicosatrienoyl-CoA + AMP + PPi | endoplasmic reticulum | 6.2.1.3 | ACSL4 or ACSBG1 or ACSL3 or ACSBG2 or SLC27A2 or ACSL1 or ACSL6 or ACSL5 | -
MAR02990: long-chain-fatty-acid-CoA ligase (13,16,19-docosatrienoic acid) | 13,16,19-docosatrienoic acid + ATP + CoA -> 13,16,19-docosatrienoyl-CoA + AMP + PPi | endoplasmic reticulum | 6.2.1.3 | ACSL4 or ACSBG1 or ACSL3 or ACSBG2 or SLC27A2 or ACSL1 or ACSL6 or ACSL5 | -
MAR02991: long-chain-fatty-acid-CoA ligase (linoleate) | ATP + CoA + linoleate -> AMP + linoleoyl-CoA + PPi | endoplasmic reticulum | 6.2.1.3 | ACSL4 or ACSBG1 or ACSL3 or ACSBG2 or SLC27A2 or ACSL1 or ACSL6 or ACSL5 | 8584017
MAR02992: long-chain-fatty-acid-CoA ligase (gamma-linolenate) | ATP + CoA + gamma-linolenate -> AMP + gamma-linolenoyl-CoA + PPi | endoplasmic reticulum | 6.2.1.3 | ACSL4 or ACSBG1 or ACSL3 or ACSBG2 or SLC27A2 or ACSL1 or ACSL6 or ACSL5 | 8584017
MAR02994: long-chain-fatty-acid-CoA ligase (dihomo-gamma-linolenate) | ATP + CoA + dihomo-gamma-linolenate -> AMP + dihomo-gamma-linolenoyl-CoA + PPi | endoplasmic reticulum | 6.2.1.3 | ACSL4 or ACSBG1 or ACSL3 or ACSBG2 or SLC27A2 or ACSL1 or ACSL6 or ACSL5 | -
MAR02996: Arachidonate:CoA ligase (AMP-forming) | arachidonate + ATP + CoA -> AMP + arachidonoyl-CoA + PPi | endoplasmic reticulum | 6.2.1.3 | ACSL4 or ACSBG1 or ACSL3 or ACSBG2 or SLC27A2 or ACSL1 or ACSL6 or ACSL5 | 8584017, 12525535, 11889465
MAR02998: long-chain-fatty-acid-CoA ligase (adrenic acid) | adrenic acid + ATP + CoA -> (7Z,10Z,13Z,16Z)-docosatetraenoyl-CoA + AMP + PPi | endoplasmic reticulum | 6.2.1.3 | ACSL4 or ACSBG1 or ACSL3 or ACSBG2 or SLC27A2 or ACSL1 or ACSL6 or ACSL5 | -
MAR02999: long-chain-fatty-acid-CoA ligase ((9Z,12Z,15Z,18Z)-TTA) | (9Z,12Z,15Z,18Z)-TTA + ATP + CoA -> (9Z,12Z,15Z,18Z)-tetracosatetraenoyl-CoA + AMP + PPi | endoplasmic reticulum | 6.2.1.3 | ACSL4 or ACSBG1 or ACSL3 or ACSBG2 or SLC27A2 or ACSL1 or ACSL6 or ACSL5 | -
MAR03000: long-chain-fatty-acid-CoA ligase ((6Z,9Z,12Z,15Z,18Z)-TPA) | (6Z,9Z,12Z,15Z,18Z)-TPA + ATP + CoA -> (6Z,9Z,12Z,15Z,18Z)-tetracosapentaenoyl-CoA + AMP + PPi | endoplasmic reticulum | 6.2.1.3 | ACSL4 or ACSBG1 or ACSL3 or ACSBG2 or SLC27A2 or ACSL1 or ACSL6 or ACSL5 | 10479480, 9784915, 10479480, 9784915
MAR03001: long-chain-fatty-acid-CoA ligase ((4Z,7Z,10Z,13Z,16Z)-DPA) | (4Z,7Z,10Z,13Z,16Z)-DPA + ATP + CoA -> (4Z,7Z,10Z,13Z,16Z)-docosapentaenoyl-CoA + AMP + PPi | endoplasmic reticulum | 6.2.1.3 | ACSL4 or ACSBG1 or ACSL3 or ACSBG2 or SLC27A2 or ACSL1 or ACSL6 or ACSL5 | -
MAR03002: long-chain-fatty-acid-CoA ligase ((11Z,14Z)-eicosadienoic acid) | (11Z,14Z)-eicosadienoic acid + ATP + CoA -> (11Z,14Z)-eicosadienoyl-CoA + AMP + PPi | endoplasmic reticulum | 6.2.1.3 | ACSL4 or ACSBG1 or ACSL3 or ACSBG2 or SLC27A2 or ACSL1 or ACSL6 or ACSL5 | -
MAR03003: long-chain-fatty-acid-CoA ligase ((13Z,16Z)-docosadienoic acid) | (13Z,16Z)-docosadienoic acid + ATP + CoA -> (13Z,16Z)-docosadienoyl-CoA + AMP + PPi | endoplasmic reticulum | 6.2.1.3 | ACSL4 or ACSBG1 or ACSL3 or ACSBG2 or SLC27A2 or ACSL1 or ACSL6 or ACSL5 | -